blankName (saracardoso/Metabolic_Models): Starch and sucrose metabolism
Organism: Homo sapiens
38 reactions and 31 genes.

- H2O + 2 NAD+ + UDP-glucose -> 3 H+ + 2 NADH + UDP-glucuronate in the cytosol. MAR04122 (EC 1.1.1.22), encoded by UGDH. PMID 9737970, 9850599.
- H2O + trehalose -> 2 glucose in the extracellular. MAR04837 (EC 3.2.1.28), encoded by TREH or PGGHG. PMID 5125320, 8222277, 8773341, 9427547. Closed in the default model.
- UDP-glucose -> H+ + UDP + glycogen in the cytosol. MAR09727 (EC 2.4.1.11), encoded by GYS1 or GYS2 or PPP1R3C or PPP1R3B. Closed in the default model.
- H2O + maltodecaose -> fructose + maltononaose in the cytosol. MAR08568 (EC 3.2.1.1), encoded by LYZL1 or AMY1B or AMY1C or AMY1A or AMY2B or AMY2A. Closed in the default model.
- 2 H2O + maltononaose -> 2 fructose + maltoheptaose in the cytosol. MAR08570 (EC 3.2.1.1), encoded by LYZL1 or AMY1B or AMY1C or AMY1A or AMY2B or AMY2A. Closed in the default model.
- H2O + maltoheptaose -> fructose + maltohexaose in the cytosol. MAR08572 (EC 3.2.1.1), encoded by LYZL1 or AMY1B or AMY1C or AMY1A or AMY2B or AMY2A. Closed in the default model.
- H2O + maltohexaose -> fructose + maltopentaose in the cytosol. MAR08574 (EC 3.2.1.1), encoded by LYZL1 or AMY1B or AMY1C or AMY1A or AMY2B or AMY2A. Closed in the default model.
- H2O + maltopentaose -> fructose + maltotetraose in the cytosol. MAR08576 (EC 3.2.1.1), encoded by LYZL1 or AMY1B or AMY1C or AMY1A or AMY2B or AMY2A. Closed in the default model.
- H2O + maltotetraose -> fructose + maltotriose in the cytosol. MAR08578 (EC 3.2.1.1), encoded by LYZL1 or AMY1B or AMY1C or AMY1A or AMY2B or AMY2A.
- H2O + maltotriose -> glucose + maltose in the cytosol. MAR08591 (EC 3.2.1.20), encoded by GANC or MGAM. Closed in the default model.
- H2O + maltose -> 2 fructose in the cytosol. MAR08582 (EC 3.2.1.1), encoded by LYZL1 or AMY1B or AMY1C or AMY1A or AMY2B or AMY2A. Closed in the default model.
- H2O + maltose -> 2 glucose in the cytosol. MAR08587 (EC 3.2.1.20), encoded by GANC or MGAM. Closed in the default model.
- H2O + maltotriose -> fructose + maltose in the cytosol. MAR08580 (EC 3.2.1.1), encoded by LYZL1 or AMY1B or AMY1C or AMY1A or AMY2B or AMY2A.
- H2O + maltodecaose -> glucose + maltononaose in the extracellular. MAR08569 (EC 3.2.1.1), encoded by LYZL1 or AMY1B or AMY1C or AMY1A or AMY2B or AMY2A. Closed in the default model.
- 2 H2O + maltononaose -> 2 glucose + maltoheptaose in the extracellular. MAR08571 (EC 3.2.1.1), encoded by LYZL1 or AMY1B or AMY1C or AMY1A or AMY2B or AMY2A. Closed in the default model.
- H2O + maltoheptaose -> glucose + maltohexaose in the extracellular. MAR08573 (EC 3.2.1.1), encoded by LYZL1 or AMY1B or AMY1C or AMY1A or AMY2B or AMY2A. Closed in the default model.
- H2O + maltohexaose -> glucose + maltopentaose in the extracellular. MAR08575 (EC 3.2.1.1), encoded by LYZL1 or AMY1B or AMY1C or AMY1A or AMY2B or AMY2A. Closed in the default model.
- H2O + maltopentaose -> glucose + maltotetraose in the extracellular. MAR08577 (EC 3.2.1.1), encoded by LYZL1 or AMY1B or AMY1C or AMY1A or AMY2B or AMY2A. Closed in the default model.
- H2O + maltotetraose -> glucose + maltotriose in the extracellular. MAR08579 (EC 3.2.1.1), encoded by LYZL1 or AMY1B or AMY1C or AMY1A or AMY2B or AMY2A. Closed in the default model.
- H2O + maltotriose -> glucose + maltose in the extracellular. MAR08581 (EC 3.2.1.1), encoded by LYZL1 or AMY1B or AMY1C or AMY1A or AMY2B or AMY2A. Closed in the default model.
- H2O + maltose -> 2 glucose in the extracellular. MAR03989 (EC 3.2.1.20), encoded by CAPN3 or GAA or GANC or MGAM. PMID 1885588, 2141837, 3128290, 6362728, 7358666. Closed in the default model.
- H2O + maltotriose -> glucose + maltose in the lysosome. MAR08592 (EC 3.2.1.20), encoded by GAA.
- H2O + maltose -> 2 glucose in the lysosome. MAR08589 (EC 3.2.1.20), encoded by GAA.
- 8 H2O + starch structure 1 -> 8 glucose + starch structure 2 in the extracellular. MAR08583 (EC 3.2.1.3), encoded by MGAM. Closed in the default model.
- H2O + starch structure 2 -> glucose + maltose in the extracellular. MAR08584 (EC 3.2.1.10), encoded by SI. Closed in the default model.
- 8 H2O + glycogenin G4G7 -> 8 glucose + Glycogen, Structure 4 (Glycogenin-1,6-{2[1,4-Glc], [1,4-Glc]}) in the extracellular. Alpha-Amylase, Extracellular (Glygn2 -> Glygn4) (EC 3.2.1.1), encoded by (SLC7A9 and SLC3A1) or SLC3A2 or AMY1B or AMY1C or AMY1A or AMY2B or AMY2A. Closed in the default model.
- H2O + Glycogen, Structure 4 (Glycogenin-1,6-{2[1,4-Glc], [1,4-Glc]}) -> glucose + Glycogen, Structure 5 (Glycogenin-2[1,4-Glc]) in the extracellular. Oligo-1, 6-Glucosidase (Glygn4 -> Glygn5), Extracellular (EC 3.2.1.10), encoded by SI. Closed in the default model.
- H2O + trehalose -> 2 glucose in the cytosol. Alpha, Alpha-Trehalase (EC 3.2.1.28), encoded by TREH or PGGHG. Closed in the default model.
- H2O + UDP-glucose -> 2 H+ + UMP + glucose-1-phosphate in the extracellular. UDPglucose Pyrophosphohydrolase (EC 3.6.1.45), encoded by ENPP3 or ENPP1. PMID 11579996, 11946484, 12429023, 12846830, 1315502, 2822037, 2848456, 3001038, 4403504, 7532398, 7860751, 8001561.
- glycogenin + 8 UDP-glucose -> glycogenin G8 + 8 H+ + 8 UDP in the cytosol. MAR05395 (EC 2.4.1.186), encoded by GYG2 or GYG1. PMID 12133002, 4475632, 5810070.
- glycogenin G8 + 3 UDP-glucose -> glycogenin G11 + 3 H+ + 3 UDP in the cytosol. MAR05396 (EC 2.4.1.11), encoded by GYG2 or GYS1 or GYS2 or GYG1. PMID 12133002, 4475632, 5810070.
- glycogenin G11 -> glycogenin G4G7 in the cytosol. MAR05397 (EC 2.4.1.18), encoded by GBE1. PMID 12133002, 4475632, 5810070.
- glycogenin G4G7 + 3 Pi -> 3 glucose-1-phosphate + glycogenin G4G4 in the cytosol. MAR05398 (EC 2.4.1.1), encoded by PYGM or PYGL or PYGB. PMID 12133002, 4475632, 5810070.
- 1,3-bisphospho-D-glycerate + glucose-1-phosphate -> 3-phospho-D-glycerate + glucose-1,6-bisphosphate in the cytosol. MAR08585 (EC 2.7.1.106), encoded by PGM2L1.
- glycogenin G4G4 -> glycogenin G7G1 in the cytosol. MAR05399 (EC 2.4.1.25), encoded by AGL. PMID 12133002, 4475632, 5810070.
- glycogenin G7G1 + H2O -> glucose + glycogenin G7 in the cytosol. MAR05400 (EC 3.2.1.33), encoded by AGL. PMID 12133002, 4475632, 5810070.
- glycogenin G7 + 7 Pi -> 7 glucose-1-phosphate + glycogenin in the cytosol. MAR05401 (EC 2.4.1.1), encoded by PYGM or PYGL or PYGB. PMID 12133002, 4475632, 5810070.
- glycogenin G4G4 + H2O -> glucose + glycogenin G7 in the cytosol. Glycogen Debranching Enzyme (EC 3.2.1.33), encoded by AGL. PMID 1374391.